One subsystem of 657317.3 (emmamglass/PATHGENN), a genome-scale metabolic model of Agathobacter rectalis M104/1: 16 reactions and 18 genes.
The model file names no subsystems; reactions are grouped by the subsystem or pathway that their identifiers have in BiGG, VMH, KEGG or MetaCyc, so a group may be only a fragment of its pathway.
The model names genes by KEGG entries, such as mix:AB663_000206. These are probably homologs, not this organism's own genes.

1. CTP:N-acetylneuraminate cytidylyltransferase, EC 2.7.7.43
   5-acetamido-3,5-dideoxy-D-glycero-beta-D-galacto-non-2-ulopyranosonate + CTP -> CMP-N-acetylneuraminate + PPi + H+  (cytosol)
   Genes: mix:AB663_000206

2. Ctp:N-Glycoloylneuraminate Cytidylyltransferase, EC 2.7.7.43
   NeuNGc + CTP -> CMP-NeuNGc + PPi + H+  (cytosol)
   Genes: mix:AB663_000206

3. chitobiose N-acetylglucosaminohydrolase, EC 3.2.1.52
   Chitobiose + H2O <-> 2 N-Acetyl-beta-D-glucosamine  (cytosol)
   Genes: era:ERE_09080 or aaxa:NCTC10138_00181 or abra:BN85314460

4. Protein-N(pai)-phosphohistidine:sugar N(pai)-phosphotransferase, EC 2.7.1.69
   N-Acetyl-beta-D-glucosamine + Protein N-pros-phosphohistidine <-> N-Acetyl-D-glucosamine 6-phosphate + Protein histidine  (cytosol)
   Genes: era:ERE_10620

5. N-Acetyl-D-glucosamine-6-phosphate amidohydrolase, EC 3.5.1.25
   H2O + N-Acetyl-D-glucosamine 6-phosphate <-> Acetate + D-Glucosamine phosphate  (cytosol)
   Genes: era:ERE_10640

6. Glucosamine-Phosphate N-Acetyltransferase, EC 2.3.1.4
   D-Glucosamine phosphate + Acetyl-CoA -> CoA + H+ + N-Acetyl-D-glucosamine 6-phosphate  (cytosol)
   Genes: nid:NPIRD3C_1736

7. D-Glucosamine-6-Phosphate Aminohydrolase (Ketol Isomerizing), EC 3.5.99.6
   H2O + D-Glucosamine phosphate <-> NH3 + 6-O-phosphonato-beta-D-fructofuranose  (cytosol)
   Genes: era:ERE_10650

8. Phosphoglucosamine Mutase, EC 5.4.2.10
   D-Glucosamine phosphate <-> D-Glucosamine1-phosphate  (cytosol)
   Genes: era:ERE_09060

9. Glucosamine-1-Phosphate N-Acetyltransferase, EC 2.3.1.157
   D-Glucosamine1-phosphate + Acetyl-CoA -> CoA + H+ + N-Acetyl-D-glucosamine1-phosphate  (cytosol)
   Genes: deh:cbdbA499

10. Udp-N-Acetylglucosamine Diphosphorylase, EC 2.7.7.23
   N-Acetyl-D-glucosamine1-phosphate + UTP <-> UDP-N-acetylglucosamine + PPi  (cytosol)
   Genes: deh:cbdbA499 or era:ERE_08640

11. Phosphoenolpyruvate:Udp-N-Acetyl-D-Glucosamine 1-Carboxyvinyl-Transferase, EC 2.5.1.7
   UDP-N-acetylglucosamine + Phosphoenolpyruvate -> UDP-N-acetylglucosamine enolpyruvate + Phosphate  (cytosol)
   Genes: ars:ADJ73_13175 or sox:TM7x_02965 or nbe:Back2_03000 or ere:EUBREC_0461

12. UDP-N-acetylmuramate:NADP+ oxidoreductase, EC 1.1.1.158, 1.3.1.98
   NADP + UDP-MurNAc <-> UDP-N-acetylglucosamine enolpyruvate + NADPH + H+  (cytosol)
   Genes: era:ERE_22910

13. UDP-N-acetylmuramate:NADP+ oxidoreductase, EC 1.1.1.158, 1.3.1.98
   UDP-MurNAc + NAD <-> NADH + H+ + UDP-N-acetylglucosamine enolpyruvate  (cytosol)
   Genes: era:ERE_22910

14. Udp-N-Acetylglucosamine Hydro-Lyase (Inverting; Udp-2-Acetamido-2,6-Dideoxy-Beta-L-Arabino-Hexos-4-Ulose-Forming), EC 4.2.1.115
   UDP-N-acetylglucosamine -> UDP-2-acetamido-2,6-dideoxy-beta-L-arabino-4-hexulose + H2O  (cytosol)
   Genes: plen:EIM92_21070

15. UDP-N-acetyl-D-glucosamine 2-epimerase, EC 5.1.3.14
   UDP-N-acetylglucosamine -> UDP-N-acetyl-D-mannosamine  (cytosol)

16. rxn07474, EC 2.6.1.87, 2.6.1.92
   UDP-L-Ara4O + L-Glutamate <-> UDP-L-Ara4N + 2-Oxoglutarate  (cytosol)
   Genes: ded:DHBDCA_p2675

Genes: mix:AB663_000206, era:ERE_09080, aaxa:NCTC10138_00181, abra:BN85314460, era:ERE_10620, nid:NPIRD3C_1736, era:ERE_10650, deh:cbdbA499, era:ERE_08640, era:ERE_22910, era:ERE_09060, ars:ADJ73_13175, sox:TM7x_02965, nbe:Back2_03000, ere:EUBREC_0461, plen:EIM92_21070, ded:DHBDCA_p2675, era:ERE_10640

Subsystem: Amino sugar and nucleotide sugar metabolism